One subsystem of AGORA2 Enterococcus faecalis ERV85, a genome-scale metabolic model of Enterococcus faecalis ERV85, version 2.01: 6 reactions and 8 genes.

- L-cysteinylglycine + Water → L-cysteine + Glycine in the cytosol. Alanyl Aminopeptidase (Cys-Gly) (EC 3.4.11.1, 3.4.11.2, 3.4.11.23, 3.4.13.-, 3.4.13.18), encoded by HMPREF1342_RS11665 or HMPREF1342_RS07115.
- ATP + L-cysteine + L-glutamate → ADP + gamma-L-Glutamyl-L-cysteine + proton + hydrogenphosphate in the cytosol. Gamma-Glutamylcysteine Synthetase (EC 6.3.2.2), encoded by HMPREF1342_RS14240.
- ATP + gamma-L-Glutamyl-L-cysteine + Glycine → ADP + Reduced glutathione + proton + hydrogenphosphate in the cytosol. Glutathione Synthetase (EC 6.3.2.3), encoded by HMPREF1342_RS14240.
- Coenzyme A + Reduced glutathione + Nicotinamide adenine dinucleotide phosphate ⇌ CoA-glutathione + Nicotinamide adenine dinucleotide phosphate - reduced in the cytosol. glutathione:NADP+ oxidoreductase (CoA-acylating), encoded by HMPREF1342_RS14660 or WP_002383325.1.
- 2 Reduced glutathione + Nicotinamide adenine dinucleotide phosphate ⇌ Oxidized glutathione + proton + Nicotinamide adenine dinucleotide phosphate - reduced in the cytosol. glutathione disulfide reductase (EC 1.8.1.7), encoded by HMPREF1342_RS16695.
- N1,N8-Bis(glutathionyl)spermidine + Hydroperoxide ⇌ Water + ROH + Trypanothione disulfide in the cytosol. trypanothione:hydroperoxide oxidoreductase, encoded by WP_002415983.1 or WP_002383183.1.

Genes: HMPREF1342_RS11665, HMPREF1342_RS07115, HMPREF1342_RS14660, WP_002383325.1, HMPREF1342_RS14240, HMPREF1342_RS16695, WP_002415983.1, WP_002383183.1

Subsystem: Glutathione metabolism